superpathway of chorismate metabolism in an organism or community that the file does not name
Subsystem of ectocyc_23_juillet_correct_with_REVERSE (sthiele/pyasp), a genome-scale metabolic model of an organism or community that the file does not name. It holds 22 reactions.
The model file names no subsystems; reactions are grouped by the subsystem or pathway that their identifiers have in BiGG, VMH, KEGG or MetaCyc, so a group may be only a fragment of its pathway.

reaction | equation | compartment | EC | gene rule | PMID
ADOMET-DMK-METHYLTRANSFER-RXN: S-adenosylmethione:2-demthylmenaquinole methyltransferase (menaquinone 8) | demethylmenaquinol-8: C50H72O2 + S-adenosyl-L-methionine: C15H23N6O5S => menaquinol-8: C51H74O2 + H+: H + S-adenosyl-L-homocysteine: C14H20N6O5S | CCO-CYTOSOL | - | - | -
DHHB-METHYLTRANSFER-RXN: 3-Dimethylubiquinonol 3-methyltransferase | 3-demethylubiquinol-8: C48H74O4 + S-adenosyl-L-methionine: C15H23N6O5S <=> H+: H + ubiquinol-8: C49H76O4 + S-adenosyl-L-homocysteine: C14H20N6O5S | CCO-CYTOSOL | - | - | -
SHIKIMATE-KINASE-RXN: ATP:shikimate 3-phosphotransferase | shikimate: C7H9O5 + ATP: C10H12N5O13P3 <=> H+: H + shikimate-3-phosphate: C7H8O8P + ADP: C10H12N5O10P2 | CCO-CYTOSOL | - | - | -
GTP-CYCLOHYDRO-I-RXN: GTP 7,8-8,9-dihydrolase | GTP: C10H12N5O14P3 + H2O: H2O <=> H+: H + formate: CHO2 + 7,8-dihydroneopterin triphosphate: C9H12N5O13P3 | CCO-CYTOSOL | - | - | -
IGPSYN-RXN: 1-(2-Carboxyphenylamino)-1-deoxy-D-ribulose-5-phosphate | H+: H + 1-(o-carboxyphenylamino)-1+-deoxyribulose-5+-phosphate: C12H13NO9P <=> (1S,2R)-1-C-(indol-3-yl)glycerol 3-phosphate: C11H12NO6P + CO2: CO2 + H2O: H2O | CCO-CYTOSOL | - | - | -
PREPHENATEDEHYDRAT-RXN: Prephenate hydro-lyase (decarboxylating) | H+: H + prephenate: C10H8O6 <=> keto-phenylpyruvate: C9H7O3 + H2O: H2O + CO2: CO2 | CCO-CYTOSOL | - | - | -
RXN-10814: L-Phenylalanine:2-oxoglutarate aminotransferase | L-phenylalanine: C9H11NO2 + 2-oxoglutarate: C5H4O5 <=> keto-phenylpyruvate: C9H7O3 + L-glutamate: C5H8NO4 | CCO-CYTOSOL | - | - | -
PABASYN-RXN: chorismate:L-glutamine aminotransferase | chorismate: C10H8O6 + L-glutamine: C5H10N2O3 <=> 4-amino-4-deoxychorismate: C10H10NO5 + L-glutamate: C5H8NO4 | CCO-CYTOSOL | - | - | -
ANTHRANSYN-RXN: Chorismate pyruvate-lyase (amino-accepting) | chorismate: C10H8O6 + L-glutamine: C5H10N2O3 <=> H+: H + anthranilate: C7H6NO2 + L-glutamate: C5H8NO4 + pyruvate: C3H3O3 | CCO-CYTOSOL | - | - | -
PRTRANS-RXN: N-(5-Phospho-D-ribosyl)anthranilate:pyrophosphate | N-(5+-phosphoribosyl)-anthranilate: C12H13NO9P + diphosphate: HO7P2 <=> anthranilate: C7H6NO2 + 5-phospho-alpha-D-ribose 1-diphosphate: C5H8O14P3 | CCO-CYTOSOL | - | - | -
NAPHTHOATE-SYN-RXN: rxn05024 | H+: H + 4-(2+-carboxyphenyl)-4-oxobutyryl-CoA: C32H39N7O20P3S <=> 1,4-dihydroxy-2-naphthoyl-CoA: C32H38N7O19P3S + H2O: H2O | CCO-CYTOSOL | - | - | -
DAHPSYN-RXN: Phosphoenolpyruvate:D-erythrose-4-phosphate | phosphoenolpyruvate: C3H2O6P + D-erythrose-4-phosphate: C4H7O7P + H2O: H2O => 3-deoxy-D-arabino-heptulosonate-7-phosphate: C7H10O10P + phosphate: HO4P | CCO-CYTOSOL | - | - | -
CHORISMATE-SYNTHASE-RXN: 5-O-(1-Carboxyvinyl)-3-phosphoshikimate phosphate-lyase | 5-enolpyruvyl-shikimate-3-phosphate: C10H9O10P <=> phosphate: HO4P + chorismate: C10H8O6 | CCO-CYTOSOL | - | - | -
ISOCHORSYN-RXN: Chorismate hydroxymutase | chorismate: C10H8O6 => isochorismate: C10H8O6 | CCO-CYTOSOL | - | - | -
ISOCHORMAT-RXN: Isochorismate pyruvate-hydrolase | H2O: H2O + isochorismate: C10H8O6 => pyruvate: C3H3O3 + 2,3-dihydroxy-2,3-dihydrobenzoate: C7H7O4 | CCO-CYTOSOL | - | - | -
DHBDEHYD-RXN: 2,3-dihydro-2,3-dihydroxybenzoate:NAD+ oxidoreductase | 2,3-dihydroxy-2,3-dihydrobenzoate: C7H7O4 + NAD+: C21H26N7O14P2 => 2,3-dihydroxybenzoate: C7H5O4 + NADH: C21H27N7O14P2 + H+: H | CCO-CYTOSOL | - | - | -
CHORISMATEMUT-RXN: Chorismate pyruvatemutase | chorismate: C10H8O6 <=> prephenate: C10H8O6 | CCO-CYTOSOL | - | - | -
H2PTEROATESYNTH-RXN: 2-Amino-4-hydroxy-6-hydroxymethyl-7,8-dihydropteridine- | 4-aminobenzoate: C7H6NO2 + 6-hydroxymethyl-dihydropterin diphosphate: C7H8N5O8P2 <=> 7,8-dihydropteroate: C14H13N6O3 + diphosphate: HO7P2 | CCO-CYTOSOL | - | - | -
PRAISOM-RXN: N-(5-Phospho-beta-D-ribosyl)anthranilate ketol-isomerase | N-(5+-phosphoribosyl)-anthranilate: C12H13NO9P <=> 1-(o-carboxyphenylamino)-1+-deoxyribulose-5+-phosphate: C12H13NO9P | CCO-CYTOSOL | - | - | -
IPPISOM-RXN: Isopentenyl-diphosphate delta3-delta2-isomerase | isopentenyl diphosphate: C5H9O7P2 <=> dimethylallyl diphosphate: C5H9O7P2 | CCO-CYTOSOL | - | - | -
GPPSYN-RXN: Dimethylallyl-diphosphate:isopentenyl-diphosphate | dimethylallyl diphosphate: C5H9O7P2 + isopentenyl diphosphate: C5H9O7P2 => geranyl diphosphate: C10H17O7P2 + diphosphate: HO7P2 | CCO-CYTOSOL | - | - | -
FPPSYN-RXN: Geranyl-diphosphate:isopentenyl-diphosphate geranyltrans-transferase | geranyl diphosphate: C10H17O7P2 + isopentenyl diphosphate: C5H9O7P2 => (2E,6E)-farnesyl diphosphate: C15H25O7P2 + diphosphate: HO7P2 | CCO-CYTOSOL | - | - | -